Cardiolipin Biosynthesis CL(11:0/15:0/18:2(9Z,11Z)/24:0) (PW186093)

Organism: Homo sapiens
Category: Metabolic

Summary
Cardiolipin (CL) is an important component of the inner mitochondrial membrane where it constitutes about 20% of the total lipid composition. It is essential for the optimal function of numerous enzymes that are involved in mitochondrial energy metabolism (Wikipedia). Cardiolipin biosynthesis occurs mainly in the mitochondria, but there also exists an alternative synthesis route for CDP-diacylglycerol that takes place in the endoplasmic reticulum. This second route may supplement this pathway. All membrane-localized enzymes are coloured dark green in the image. First, dihydroxyacetone phosphate (or glycerone phosphate) from glycolysis is used by the cytosolic enzyme glycerol-3-phosphate dehydrogenase [NAD(+)] to synthesize sn-glycerol 3-phosphate. Second, the mitochondrial outer membrane enzyme glycerol-3-phosphate acyltransferase esterifies an acyl-group to the sn-1 position of sn-glycerol 3-phosphate to form 1-acyl-sn-glycerol 3-phosphate (lysophosphatidic acid or LPA). Third, the enzyme 1-acyl-sn-glycerol-3-phosphate acyltransferase converts LPA into phosphatidic acid (PA or 1,2-diacyl-sn-glycerol 3-phosphate) by esterifying an acyl-group to the sn-2 position of the glycerol backbone. PA is then transferred to the inner mitochondrial membrane to continue cardiolipin synthesis. Fourth, magnesium-dependent phosphatidate cytidylyltransferase catalyzes the conversion of PA into CDP-diacylglycerol. Fifth, CDP-diacylglycerol--glycerol-3-phosphate 3-phosphatidyltransferase synthesizes phosphatidylglycerophosphate (PGP). Sixth, phosphatidylglycerophosphatase and protein-tyrosine phosphatase dephosphorylates PGP to form phosphatidylglycerol (PG). Last, cardiolipin synthase catalyzes the synthesis of cardiolipin by transferring a phosphatidyl group from a second CDP-diacylglycerol to PG. It requires a divalent metal cation cofactor.

References
PMID 16678169, PMID 21173190, PMID 22409430, PMID 18238778, PMID 16460752